Porphyrin and chlorophyll metabolism in an organism or community that the file does not name
Subsystem of Chryseobacterium_0 (cgj-tang/MAMBO_MCMC_run), a genome-scale metabolic model of an organism or community that the file does not name. It holds 22 reactions and 17 genes.
The model file names no subsystems; reactions are grouped by the subsystem or pathway that their identifiers have in BiGG, VMH, KEGG or MetaCyc, so a group may be only a fragment of its pathway.

reaction | equation | compartment | EC | gene rule | PMID
S-Adenosyl-L-methionine:uroporphyrin-III C-methyltransferase | 2 H+ + Siroheme <=> Sirohydrochlorin + Fe2+ | cytosol_0 | 4.99.1.4 | (kb|g.1984.peg.417) or (kb|g.1984.peg.972) | -
S-Adenosyl-L-methionine:uroporphyrin-III C-methyltransferase | NAD + Precorrin 2 <=> NADH + H+ + Sirohydrochlorin | cytosol_0 | 1.3.1.76 | (kb|g.1984.peg.417) or ((kb|g.1984.peg.417) or (kb|g.1984.peg.972)) | -
Fe(II):oxygen oxidoreductase | O2 + 4 H+ + 4 Fe2+ <=> 2 H2O + 4 fe3 | cytosol_0 | 1.16.3.1 | (kb|g.1984.peg.611) or (kb|g.1984.peg.3053) or (kb|g.1984.peg.259) | -
Protoporphyrin ferro-lyase | Protoporphyrin + Fe2+ <=> Heme + 2 H+ | cytosol_0 | 4.99.1.1 | kb|g.1984.peg.758 | -
Nicotinate-nucleotide:dimethylbenzimidazole | Nicotinate ribonucleotide + Dimethylbenzimidazole <=> H+ + Niacin + alpha-Ribazole 5'-phosphate | cytosol_0 | 2.4.2.21 | kb|g.1984.peg.2764 | -
alpha-ribazole 5-phosphate phosphatase | H2O + alpha-Ribazole 5'-phosphate => Phosphate + H+ + alpha-Ribazole | cytosol_0 | 3.1.3.73 | kb|g.1984.peg.2032 | -
Adenosylcobalamin 5'-phosphate synthase | alpha-Ribazole + Adenosylcobinamide-GDP <=> GMP + Calomide | cytosol_0 | 2.7.8.26 | kb|g.1984.peg.2230 | -
cob(I)alamin adenosyltransferase | ATP + Cbl <=> Calomide + Triphosphate | cytosol_0 | 2.5.1.17 | kb|g.1984.peg.1471 | -
ATP:cobinamide Cobeta-adenosyltransferase | ATP + Cobinamide <=> Triphosphate + Adenosyl cobinamide | cytosol_0 | 2.5.1.17 | kb|g.1984.peg.1471 | -
ATP:cob(I)yrinic acid-a,c-diamide Cobeta-adenosyltransferase | ATP + Cob(I)yrinate diamide <=> Triphosphate + Adenosyl cobyrinate diamide | cytosol_0 | 2.5.1.17 | kb|g.1984.peg.1471 | -
rxn04413 | GTP + Adenosyl cobinamide => GDP + H+ + Adenosyl cobinamide phosphate | cytosol_0 | 2.7.1.156 | unknown gene | -
Adenosyl cobinamide phosphate guanyltransferase | GTP + H+ + Adenosyl cobinamide phosphate => PPi + Adenosylcobinamide-GDP | cytosol_0 | 2.7.7.62 | unknown gene | -
5-Aminolevulinate hydro-lyase(adding 5-aminolevulinate and | 2 5-Aminolevulinate => 2 H2O + H+ + Porphobilinogen | cytosol_0 | 4.2.1.24 | kb|g.1984.peg.1720 | -
Porphobilinogen ammonia-lyase (polymerizing) | H2O + 4 Porphobilinogen => 4 NH3 + Hydroxymethylbilane | cytosol_0 | 2.5.1.61, 4.3.1.8 | kb|g.1984.peg.3423 | -
Hydroxymethylbilane hydro-lyase(cyclizing) | Hydroxymethylbilane => H2O + UroporphyrinogenIII | cytosol_0 | 4.2.1.75 | unknown gene | -
S-Adenosyl-L-methionine:uroporphyrin-III C-methyltransferase | 2 S-Adenosyl-L-methionine + UroporphyrinogenIII <=> 2 S-Adenosyl-homocysteine + 2 H+ + Precorrin 2 | cytosol_0 | 2.1.1.107 | kb|g.1984.peg.417 | -
Uroporphyrinogen-III carboxy-lyase | 4 H+ + UroporphyrinogenIII <=> 4 CO2 + CoproporphyrinogenIII | cytosol_0 | 4.1.1.37 | kb|g.1984.peg.3667 | -
coproporphyrinogen-III:S-adenosyl-L-methionine | 2 S-Adenosyl-L-methionine + CoproporphyrinogenIII <=> 2 CO2 + 2 L-Methionine + ProtoporphyrinogenIX + 2 5'-Deoxyadenosine | cytosol_0 | 1.3.98.3, 1.3.99.22 | kb|g.1984.peg.2603 | -
Uroporphyrinogen I carboxy-lyase | 4 H+ + UroporphyrinogenI <=> 4 CO2 + CoproporphyrinogenI | cytosol_0 | 4.1.1.37 | kb|g.1984.peg.3667 | -
(S)-4-Amino-5-oxopentanoate 4,5-aminomutase | 5-Aminolevulinate <=> L-Glutamate1-semialdehyde | cytosol_0 | 5.4.3.8 | kb|g.1984.peg.1690 | -
L-glutamate-semialdehyde: NADP+ | NADPH + H+ + L-Glutamyl-tRNA-Glu <=> NADP + L-Glutamate1-semialdehyde + tRNA-Glu | cytosol_0 | 1.2.1.70 | kb|g.1984.peg.3366 | -
L-Glutamate:tRNA(Glu) ligase (AMP-forming) | ATP + L-Glutamate + H+ + tRNA-Glu => PPi + AMP + L-Glutamyl-tRNA-Glu | cytosol_0 | 6.1.1.17, 6.1.1.24 | kb|g.1984.peg.4658 | -